One subsystem of SRR9220682.asm1 (Gibbons-Lab/2021_microbiome_course_data), a genome-scale metabolic model of an organism or community that the file does not name: 12 reactions and 16 genes.
The model file names no subsystems; reactions are grouped by the subsystem or pathway that their identifiers have in BiGG, VMH, KEGG or MetaCyc, so a group may be only a fragment of its pathway.

- 4-Hydroxy-L-threonine <=> Glycolaldehyde + Glycine in the cytosol. 4-hydroxy-L-threonine aldolase, no gene assigned.
- L-Alanine + Glyoxylate <=> Glycine + Pyruvate in the cytosol. Alanine glyoxylate aminotransferase  irreversible (EC 2.6.1.44), encoded by k141_17_41.
- (S)-2-Hydroxyglutarate + NAD+ <=> 2-Oxoglutarate + H+ + NADH in the cytosol. (S)-alpha-hydroxyglutarate dehydrogenase (EC 1.1.1.272, 1.1.1.399), encoded by k141_104_8.
- ATP + (R)-Glycerate => D-Glycerate 2-phosphate + ADP + H+ in the cytosol. Glycerate kinase (EC 2.7.1.165, 2.7.1.31), encoded by k141_96_122.
- L-Aspartate 4-semialdehyde + H+ + NADH => L-Homoserine + NAD+ in the cytosol. Homoserine dehydrogenase  NADH   irreversible (EC 1.1.1.3), encoded by k141_68_150.
- 3-Phospho-D-glycerate + NAD+ => 3-Phosphohydroxypyruvate + H+ + NADH in the cytosol. Phosphoglycerate dehydrogenase (EC 1.1.1.95), encoded by k141_104_8 or k141_113_4 or k141_77_32.
- 3-Phosphohydroxypyruvate + L-Glutamate => 2-Oxoglutarate + O-Phospho-L-serine in the cytosol. Phosphoserine transaminase (EC 2.6.1.52), encoded by k141_104_7.
- H2O + O-Phospho-L-serine => Phosphate + L-Serine in the cytosol. Phosphoserine phosphatase (L-serine) (EC 3.1.3.3), encoded by k141_106_36 or k141_12_64.
- L-Serine => Ammonium + Pyruvate in the cytosol. L-serine deaminase (EC 4.3.1.15, 4.3.1.17, 4.3.1.19), encoded by k141_106_15 or k141_47_171 or (k141_47_171 and k141_47_172).
- H2O + O2 + Sarcosine => Formaldehyde + Glycine + Hydrogen peroxide in the cytosol. Sarcosine oxidase (EC 1.5.3.1), encoded by k141_99_19.
- D-Serine => Ammonium + Pyruvate in the cytosol. D-serine deaminase (EC 4.3.1.18), encoded by k141_47_171.
- NAD+ + L-Threonine => L-2-Amino-3-oxobutanoate + H+ + NADH in the cytosol. L-threonine dehydrogenase (EC 1.1.1.103), encoded by k141_18_76 or k141_23_108 or k141_31_74.

Genes: k141_17_41, k141_104_8, k141_96_122, k141_68_150, k141_113_4, k141_77_32, k141_104_7, k141_106_36, k141_12_64, k141_99_19, k141_47_171, k141_106_15, k141_47_172, k141_18_76, k141_23_108, k141_31_74

Subsystem: Glycine and Serine Metabolism